Pathway: Glutathione metabolism - Pseudomonas sp. KUIN-1
KEGG pathway psku00480
Organism: Pseudomonas sp. KUIN-1 (Prokaryotes > Bacteria > other Gammaproteobacteria > Pseudomonas)
Genes are placed on KEGG's reference pathway by orthology. The organism may not use every step.
Class: Metabolism > Metabolism of other amino acids

Glutathione biosynthesis, glutamate => glutathione (module M00118, complete in this genome)
(1) L-Glutamate => gamma-L-Glutamyl-L-cysteine. ATP + L-Glutamate + L-Cysteine <=> ADP + Orthophosphate + gamma-L-Glutamyl-L-cysteine (R00894, EC 6.3.2.2). Catalysed by glutamate---cysteine ligase: gshA (KUIN1_02580).
(2) gamma-L-Glutamyl-L-cysteine => Glutathione. ATP + gamma-L-Glutamyl-L-cysteine + Glycine <=> ADP + Orthophosphate + Glutathione (R00497, EC 6.3.2.3). Catalysed by glutathione synthase: gshB (KUIN1_04980).

Further reactions
  5-Oxoproline => L-Glutamate. ATP + 5-Oxoproline + 2 H2O <=> ADP + Orthophosphate + L-Glutamate (R00251, EC 3.5.2.9). Catalysed by 5-oxoprolinase (ATP-hydrolysing) subunit A: KUIN1_26980, KUIN1_27140, KUIN1_05080; 5-oxoprolinase (ATP-hydrolysing) subunit C: KUIN1_27000.
  NADPH + Glutathione disulfide => NADP+ + Glutathione. 2 Glutathione + NADP+ <=> Glutathione disulfide + NADPH + H+ (R00115, EC 1.8.1.7). Catalysed by glutathione reductase (NADPH): KUIN1_28970.
  Glutathione => Glutathione disulfide. Hydrogen peroxide + 2 Glutathione <=> Glutathione disulfide + 2 H2O (R00274, EC 1.11.1.9). Catalysed by glutathione peroxidase: KUIN1_35770, KUIN1_36340, KUIN1_10480.
  Glutathione => Cys-Gly + L-Glutamate. Glutathione + H2O <=> Cys-Gly + L-Glutamate (R00494, EC 3.4.19.13). Catalysed by gamma-glutamyltranspeptidase / glutathione hydrolase: KUIN1_26540, KUIN1_07050.
  Cys-Gly => Glycine + L-Cysteine. Cys-Gly + H2O <=> L-Cysteine + Glycine (R00899, EC 3.4.11.1, 3.4.11.2). Catalysed by leucyl aminopeptidase: pepA (KUIN1_11330); aminopeptidase N: pepN (KUIN1_16730).
  Glutathione + L-Amino acid => (5-L-Glutamyl)-L-amino acid + Cys-Gly. Glutathione + L-Amino acid <=> Cys-Gly + (5-L-Glutamyl)-L-amino acid (R01262, EC 2.3.2.2). Catalysed by gamma-glutamyltranspeptidase / glutathione hydrolase: KUIN1_26540, KUIN1_07050.
  RX + Glutathione => R-S-Glutathione. RX + Glutathione <=> Halide + R-S-Glutathione (R03522, EC 2.5.1.18). Catalysed by glutathione S-transferase: KUIN1_18300, KUIN1_24990, KUIN1_40730, KUIN1_12250, KUIN1_16110.
  R-S-Glutathione => R-S-Cysteinylglycine + L-Glutamate. R-S-Glutathione + H2O <=> R-S-Cysteinylglycine + L-Glutamate (R03916, EC 2.3.2.2). Catalysed by gamma-glutamyltranspeptidase / glutathione hydrolase: KUIN1_26540, KUIN1_07050.
  R-S-Cysteinylglycine => S-Substituted L-cysteine + Glycine. R-S-Cysteinylglycine + H2O <=> S-Substituted L-cysteine + Glycine (R04951, EC 3.4.11.1, 3.4.11.2). Catalysed by leucyl aminopeptidase: pepA; aminopeptidase N: pepN.
  Glutathione <=> Cys-Gly + 5-Oxoproline (R11861, EC 4.3.2.7). Catalysed by glutathione-specific gamma-glutamylcyclotransferase: KUIN1_03070.
  NADP+ => NADPH. Isocitrate + NADP+ <=> 2-Oxoglutarate + CO2 + NADPH + H+ (R00267, EC 1.1.1.42). Catalysed by isocitrate dehydrogenase: KUIN1_31400.
  NADP+ => NADPH. 6-Phospho-D-gluconate + NADP+ <=> D-Ribulose 5-phosphate + CO2 + NADPH + H+ (R01528, EC 1.1.1.44). Catalysed by 6-phosphogluconate dehydrogenase: KUIN1_29070.
  NADP+ => NADPH. beta-D-Glucose 6-phosphate + NADP+ <=> D-Glucono-1,5-lactone 6-phosphate + NADPH + H+ (R02736, EC 1.1.1.363, 1.1.1.49). Catalysed by glucose-6-phosphate 1-dehydrogenase: zwf_2 (KUIN1_29060), zwf_1 (KUIN1_11660).
  L-Ornithine => Putrescine. L-Ornithine <=> Putrescine + CO2 (R00670, EC 4.1.1.17). Catalysed by ornithine decarboxylase: KUIN1_42480.
  Putrescine => Spermidine. S-Adenosylmethioninamine + Putrescine <=> 5'-Methylthioadenosine + Spermidine (R01920, EC 2.5.1.16). Catalysed by spermidine synthase: speE (KUIN1_18530).
  Cadaverine => Aminopropylcadaverine. S-Adenosylmethioninamine + Cadaverine <=> 5'-Methylthioadenosine + Aminopropylcadaverine (R08359, EC 2.5.1.16). Catalysed by spermidine synthase: speE.

Modules complete in this genome
  Glutathione biosynthesis, glutamate => glutathione (M00118)
